Pathway: Cysteine and methionine metabolism - Klebsiella variicola KP5-1
KEGG pathway kpk00270
Organism: Klebsiella variicola KP5-1 (Prokaryotes > Bacteria > Enterobacteria > Klebsiella)
Projected from a reference pathway through KEGG orthologs, so not all of it need apply to this organism.
Class: Metabolism > Amino acid metabolism

Methionine salvage pathway (module M00034, complete in this genome)
Step 1: L-Methionine => S-Adenosyl-L-methionine. Orthophosphate + Diphosphate + S-Adenosyl-L-methionine <=> ATP + L-Methionine + H2O (R00177, EC 2.5.1.6). Catalysed by S-adenosylmethionine synthetase: A593_06985.
Step 2: S-Adenosyl-L-methionine => S-Adenosylmethioninamine. S-Adenosyl-L-methionine + H+ <=> S-Adenosylmethioninamine + CO2 (R00178, EC 4.1.1.50). Catalysed by S-adenosylmethionine decarboxylase: A593_15040.
Step 3: S-Adenosylmethioninamine => 5'-Methylthioadenosine. S-Adenosylmethioninamine + Putrescine <=> 5'-Methylthioadenosine + Spermidine (R01920, EC 2.5.1.16). Catalysed by spermidine synthase: A593_15045.
Step 4: 5'-Methylthioadenosine => 5-Methylthio-D-ribose. 5'-Methylthioadenosine + H2O <=> Adenine + 5-Methylthio-D-ribose (R01401, EC 3.2.2.9). Catalysed by adenosylhomocysteine nucleosidase: A593_15285.
Step 5: 5-Methylthio-D-ribose => S-Methyl-5-thio-D-ribose 1-phosphate. ATP + 5-Methylthio-D-ribose <=> ADP + S-Methyl-5-thio-D-ribose 1-phosphate (R04143, EC 2.7.1.100). Catalysed by 5-methylthioribose kinase: A593_17595.
Alternative to steps 4-5: 5'-Methylthioadenosine => S-Methyl-5-thio-D-ribose 1-phosphate. 5'-Methylthioadenosine + Orthophosphate <=> Adenine + S-Methyl-5-thio-D-ribose 1-phosphate (R01402, EC 2.4.2.28). Catalysed by purine-nucleoside/S-methyl-5'-thioadenosine phosphorylase / adenosine deaminase: A593_04790, A593_25630.
Step 6: S-Methyl-5-thio-D-ribose 1-phosphate <=> S-Methyl-5-thio-D-ribulose 1-phosphate (R04420, EC 5.3.1.23). Catalysed by methylthioribose-1-phosphate isomerase: A593_17600.
Step 7: S-Methyl-5-thio-D-ribulose 1-phosphate => 2,3-Diketo-5-methylthiopentyl-1-phosphate. S-Methyl-5-thio-D-ribulose 1-phosphate <=> 2,3-Diketo-5-methylthiopentyl-1-phosphate + H2O (R07392, EC 4.2.1.109). Catalysed by methylthioribulose-1-phosphate dehydratase: A593_17640.
Step 8: 2,3-Diketo-5-methylthiopentyl-1-phosphate => 2-Hydroxy-3-keto-5-methylthiopentenyl-1-phosphate. Reaction R07393. No gene is listed for this step.
Step 9: 2-Hydroxy-3-keto-5-methylthiopentenyl-1-phosphate => 1,2-Dihydroxy-5-(methylthio)pent-1-en-3-one. Reaction R07394. No gene is listed for this step.
Alternative to steps 8-9: 2,3-Diketo-5-methylthiopentyl-1-phosphate => 1,2-Dihydroxy-5-(methylthio)pent-1-en-3-one. 2,3-Diketo-5-methylthiopentyl-1-phosphate + H2O <=> 1,2-Dihydroxy-5-(methylthio)pent-1-en-3-one + Orthophosphate (R07395, EC 3.1.3.77). Catalysed by enolase-phosphatase E1: A593_17690.
Step 10: 1,2-Dihydroxy-5-(methylthio)pent-1-en-3-one => 4-Methylthio-2-oxobutanoic acid. 1,2-Dihydroxy-5-(methylthio)pent-1-en-3-one + Oxygen <=> 4-Methylthio-2-oxobutanoic acid + Formate (R07364, EC 1.13.11.54). Catalysed by 1,2-dihydroxy-3-keto-5-methylthiopentene dioxygenase: A593_17685.
Step 11: 4-Methylthio-2-oxobutanoic acid => L-Methionine. 4-Methylthio-2-oxobutanoic acid + L-Glutamate <=> L-Methionine + 2-Oxoglutarate (R07396, EC 2.6.1.57). Catalysed by aromatic-amino-acid transaminase: A593_12285, A593_21660. Alternatively: L-Glutamine + 4-Methylthio-2-oxobutanoic acid <=> 2-Oxoglutaramate + L-Methionine (R12507, EC 2.6.1.117). Catalysed by L-glutamine---4-(methylsulfanyl)-2-oxobutanoate aminotransferase: A593_21640.

Methionine biosynthesis, aspartate => homoserine => methionine (module M00017, complete in this genome)
Step 1: L-Aspartate => 4-Phospho-L-aspartate. ATP + L-Aspartate <=> ADP + 4-Phospho-L-aspartate (R00480, EC 2.7.2.4). Catalysed by aspartate kinase: A593_12160; bifunctional aspartokinase / homoserine dehydrogenase 1: thrA (A593_14360); bifunctional aspartokinase / homoserine dehydrogenase 2: metL (A593_11305).
Step 2: 4-Phospho-L-aspartate => L-Aspartate 4-semialdehyde. L-Aspartate 4-semialdehyde + Orthophosphate + NADP+ <=> 4-Phospho-L-aspartate + NADPH + H+ (R02291, EC 1.2.1.11). Catalysed by aspartate-semialdehyde dehydrogenase: A593_09200, A593_23660.
Step 3: L-Aspartate 4-semialdehyde <=> L-Homoserine. L-Homoserine + NAD+ <=> L-Aspartate 4-semialdehyde + NADH + H+ (R01773, EC 1.1.1.3). Catalysed by bifunctional aspartokinase / homoserine dehydrogenase 1: thrA; bifunctional aspartokinase / homoserine dehydrogenase 2: metL. Alternatively: L-Homoserine + NADP+ <=> L-Aspartate 4-semialdehyde + NADPH + H+ (R01775, EC 1.1.1.3). Catalysed by bifunctional aspartokinase / homoserine dehydrogenase 1: thrA; bifunctional aspartokinase / homoserine dehydrogenase 2: metL.
Step 4: L-Homoserine <=> O-Succinyl-L-homoserine. Succinyl-CoA + L-Homoserine <=> CoA + O-Succinyl-L-homoserine (R01777, EC 2.3.1.46). Catalysed by homoserine O-succinyltransferase/O-acetyltransferase: A593_12060.
Step 5: O-Succinyl-L-homoserine => L-Cystathionine. O-Succinyl-L-homoserine + L-Cysteine <=> L-Cystathionine + Succinate (R03260, EC 2.5.1.48). Catalysed by cystathionine gamma-synthase: A593_11300.
Step 6: From the product of step 3: L-Homoserine => O-Phospho-L-homoserine. Reaction R01771. No gene is listed for this step.
Step 7: O-Phospho-L-homoserine => L-Cystathionine. Reaction R13363. No gene is listed for this step.
Step 8: L-Cystathionine => L-Homocysteine. L-Cystathionine + H2O <=> L-Homocysteine + Ammonia + Pyruvate (R01286, EC 4.4.1.13). Catalysed by cysteine-S-conjugate beta-lyase: A593_07195.
Step 9: L-Homocysteine => L-Methionine. 5-Methyltetrahydrofolate + L-Homocysteine <=> Tetrahydrofolate + L-Methionine (R00946, EC 2.1.1.13). Catalysed by 5-methyltetrahydrofolate--homocysteine methyltransferase: metH (A593_12085). Alternatively: 5-Methyltetrahydropteroyltri-L-glutamate + L-Homocysteine <=> Tetrahydropteroyltri-L-glutamate + L-Methionine (R04405, EC 2.1.1.14). Catalysed by 5-methyltetrahydropteroyltriglutamate--homocysteine methyltransferase: A593_00330, A593_11735.

Methionine degradation (module M00035, complete in this genome)
Step 1: L-Methionine => S-Adenosyl-L-methionine. Reaction R00177 (A593_06985), as in step 1 of module M00034.
Step 2: S-Adenosyl-L-methionine => S-Adenosyl-L-homocysteine. S-Adenosyl-L-methionine + DNA cytosine <=> S-Adenosyl-L-homocysteine + 5-Methylcytosine in DNA (R04858, EC 2.1.1.37). Catalysed by DNA (cytosine-5)-methyltransferase 1: A593_01785.
Step 3: S-Adenosyl-L-homocysteine => L-Homocysteine. S-Adenosyl-L-homocysteine + H2O <=> Adenosine + L-Homocysteine (R00192, EC 3.13.2.1). Catalysed by adenosylhomocysteinase: A593_02055.
Step 4: L-Serine + L-Homocysteine => L-Cystathionine. L-Serine + L-Homocysteine <=> L-Cystathionine + H2O (R01290, EC 4.2.1.22). Catalysed by cystathionine beta-synthase: A593_07110.

Cysteine biosynthesis, serine => cysteine (module M00021, complete in this genome)
Step 1: L-Serine <=> O-Acetyl-L-serine. L-Serine + Acetyl-CoA <=> O-Acetyl-L-serine + CoA (R00586, EC 2.3.1.30). Catalysed by serine O-acetyltransferase: cysE (A593_09970), A593_01920.
Step 2: O-Acetyl-L-serine + Hydrogen sulfide => L-Cysteine. O-Acetyl-L-serine + Hydrogen sulfide <=> L-Cysteine + Acetate (R00897, EC 2.5.1.47). Catalysed by cysteine synthase: A593_16435, A593_04060.

Cysteine biosynthesis, methionine => cysteine (module M00609, partly present)
Step 1: L-Methionine => S-Adenosyl-L-methionine. Reaction R00177 (A593_06985), as in step 1 of module M00034.
Step 2: S-Adenosyl-L-methionine => S-Adenosyl-L-homocysteine. Reaction R10404. No gene is listed for this step.
Step 3: S-Adenosyl-L-homocysteine => S-Ribosyl-L-homocysteine. S-Adenosyl-L-homocysteine + H2O <=> S-Ribosyl-L-homocysteine + Adenine (R00194, EC 3.2.2.9). Catalysed by adenosylhomocysteine nucleosidase: A593_15285.
Step 4: S-Ribosyl-L-homocysteine => L-Homocysteine. S-Ribosyl-L-homocysteine <=> (S)-4,5-Dihydroxypentane-2,3-dione + L-Homocysteine (R01291, EC 4.4.1.21). Catalysed by S-ribosylhomocysteine lyase: A593_05270.
Step 5: L-Homocysteine => L-Cystathionine. Reaction R10305. No gene is listed for this step.
Step 6: L-Cystathionine <=> L-Cysteine. L-Cystathionine + H2O <=> L-Cysteine + Ammonia + 2-Oxobutanoate (R01001, EC 4.4.1.1). Catalysed by cystathionine gamma-lyase: A593_07115.

Further reactions
1,2-Dihydroxy-5-(methylthio)pent-1-en-3-one => 3-(Methylthio)propanoate. 1,2-Dihydroxy-5-(methylthio)pent-1-en-3-one + Oxygen <=> 3-(Methylthio)propanoate + Formate + CO (R07363, EC 1.13.11.53). Catalysed by 1,2-dihydroxy-3-keto-5-methylthiopentene dioxygenase: A593_17685.
L-Homocysteine => L-Methionine. S-Methyl-L-methionine + L-Homocysteine <=> 2 L-Methionine (R11063, EC 2.1.1.10). Catalysed by homocysteine S-methyltransferase: A593_15930.
L-Homoserine => O-Acetyl-L-homoserine. Acetyl-CoA + L-Homoserine <=> CoA + O-Acetyl-L-homoserine (R01776, EC 2.3.1.31). Catalysed by homoserine O-succinyltransferase/O-acetyltransferase: A593_12060.
O-Acetyl-L-homoserine => L-Homocysteine. O-Acetyl-L-homoserine + Thiosulfate + Thioredoxin + H+ <=> L-Homocysteine + Sulfite + Thioredoxin disulfide + Acetate (R02026). Catalysed by cystathionine gamma-synthase: A593_11300.
O-Acetyl-L-homoserine => L-Cystathionine. O-Acetyl-L-homoserine + L-Cysteine <=> L-Cystathionine + Acetate (R03217, EC 2.5.1.48). Catalysed by cystathionine gamma-synthase: A593_11300.
O-Succinyl-L-homoserine => 2-Oxobutanoate. O-Succinyl-L-homoserine + H2O <=> 2-Oxobutanoate + Succinate + Ammonia (R00999, EC 2.5.1.48). Catalysed by cystathionine gamma-synthase: A593_11300.
2-Oxobutanoate <=> (S)-2-Aminobutanoate. (S)-2-Aminobutanoate + 2-Oxoglutarate <=> 2-Oxobutanoate + L-Glutamate (R10991, EC 2.6.1.42). Catalysed by branched-chain amino acid aminotransferase: A593_11450.
(S)-2-Aminobutanoate => gamma-L-Glutamyl-L-2-aminobutyrate. ATP + L-Glutamate + (S)-2-Aminobutanoate <=> ADP + Orthophosphate + gamma-L-Glutamyl-L-2-aminobutyrate (R10993, EC 6.3.2.2). Catalysed by glutamate---cysteine ligase: A593_05275.
gamma-L-Glutamyl-L-2-aminobutyrate => Ophthalmate. ATP + gamma-L-Glutamyl-L-2-aminobutyrate + Glycine <=> ADP + Orthophosphate + Ophthalmate (R10994, EC 6.3.2.3). Catalysed by glutathione synthase: A593_07010.
O-Succinyl-L-homoserine => L-Homocysteine. O-Succinyl-L-homoserine + Hydrogen sulfide <=> L-Homocysteine + Succinate (R01288, EC 2.5.1.48). Catalysed by cystathionine gamma-synthase: A593_11300.
L-Cysteine <=> Pyruvate. L-Cysteine + H2O <=> Hydrogen sulfide + Pyruvate + Ammonia (R00782, EC 4.4.1.1, 4.4.1.13). Catalysed by cystathionine gamma-lyase: A593_07115; cysteine-S-conjugate beta-lyase: A593_07195.
3-Sulfino-L-alanine => 3-Sulfinylpyruvate. 3-Sulfino-L-alanine + 2-Oxoglutarate <=> 3-Sulfinylpyruvate + L-Glutamate (R02619, EC 2.6.1.1). Catalysed by aspartate aminotransferase: A593_20480; aspartate aminotransferase: A593_19295.
Mercaptopyruvate => 3-Mercaptolactate. 3-Mercaptolactate + NAD+ <=> Mercaptopyruvate + NADH + H+ (R03104, EC 1.1.1.27). Catalysed by L-lactate dehydrogenase: ldh (A593_22850).
Mercaptopyruvate => Pyruvate. Mercaptopyruvate + Thioredoxin <=> Hydrogen sulfide + Pyruvate + Thioredoxin disulfide (R03105, EC 2.8.1.2). Catalysed by thiosulfate/3-mercaptopyruvate sulfurtransferase: sseA (A593_04510).
L-Cysteine <=> Mercaptopyruvate. L-Cysteine + 2-Oxoglutarate <=> Mercaptopyruvate + Glutamate (R00896, EC 2.6.1.1). Catalysed by aspartate aminotransferase: A593_20480; aspartate aminotransferase: A593_19295.
L-Cysteate <=> 3-Sulfopyruvate. L-Cysteate + 2-Oxoglutarate <=> 3-Sulfopyruvate + L-Glutamate (R02433, EC 2.6.1.1). Catalysed by aspartate aminotransferase: A593_20480; aspartate aminotransferase: A593_19295.
L-Cysteine <=> D-Cysteine (R00903, EC 5.1.1.10). Catalysed by amino-acid racemase: A593_06405.
D-Cysteine => Pyruvate. D-Cysteine + H2O <=> Hydrogen sulfide + Ammonia + Pyruvate (R01874, EC 4.4.1.15). Catalysed by D-cysteine desulfhydrase: A593_01730.
L-Cystine => Thiocysteine. L-Cystine + H2O <=> Pyruvate + Ammonia + Thiocysteine (R02408, EC 4.4.1.1, 4.4.1.13). Catalysed by cystathionine gamma-lyase: A593_07115; cysteine-S-conjugate beta-lyase: A593_07195.
L-Serine => Dehydroalanine. L-Serine <=> Dehydroalanine + H2O (R00590, EC 4.3.1.17). Catalysed by L-serine dehydratase: A593_01260, A593_05890.
O-Phospho-L-serine <=> 3-Phosphonooxypyruvate. O-Phospho-L-serine + 2-Oxoglutarate <=> 3-Phosphonooxypyruvate + L-Glutamate (R04173, EC 2.6.1.52). Catalysed by phosphoserine aminotransferase: A593_19195.
3-Phosphonooxypyruvate <=> 3-Phospho-D-glycerate. 3-Phospho-D-glycerate + NAD+ <=> 3-Phosphonooxypyruvate + NADH + H+ (R01513, EC 1.1.1.95). Catalysed by D-3-phosphoglycerate dehydrogenase / 2-oxoglutarate reductase: A593_06910, A593_17650.
O-Phospho-L-serine => L-Cysteine. O-Phospho-L-serine + Hydrogen sulfide <=> L-Cysteine + Orthophosphate (R07274, EC 2.5.1.47). Catalysed by cysteine synthase: A593_16435, A593_04060.
O-Acetyl-L-serine => S-Sulfo-L-cysteine. O-Acetyl-L-serine + Thiosulfate <=> S-Sulfo-L-cysteine + Acetate (R03132, EC 2.5.1.144). Catalysed by S-sulfo-L-cysteine synthase (O-acetyl-L-serine-dependent): A593_01915, cysM (A593_04105).
L-Methionine S-oxide => L-Methionine. L-Methionine + Thioredoxin disulfide + H2O <=> L-Methionine S-oxide + Thioredoxin (R02025, EC 1.8.4.14). Catalysed by L-methionine (R)-S-oxide reductase: A593_01355.
(2R)-3-Sulfolactate <=> 3-Sulfopyruvate. (2R)-3-Sulfolactate + NAD+ <=> 3-Sulfopyruvate + NADH + H+ (R07136, EC 1.1.1.37). Catalysed by malate dehydrogenase: A593_08410.

Modules complete in this genome
Cysteine biosynthesis, serine => cysteine (M00021)
Methionine degradation (M00035)
Methionine salvage pathway (M00034)
Cysteine biosynthesis, homocysteine + serine => cysteine (M00338)
Methionine biosynthesis, aspartate => homoserine => methionine (M00017)
